Pathway: 2-Oxocarboxylic acid metabolism - Pempheris klunzingeri
KEGG pathway pklu01210
Organism: Pempheris klunzingeri (Eukaryotes > Animals > Fishes > other Teleostei)
The steps and any description are KEGG's general ones. This genome's genes are matched to them by orthology.
Only part of this genome's gene assignments is listed here.
Class: Pathway map

2-Oxocarboxylic acids, also called 2-oxo acids and alpha-keto acids, are the most elementary set of metabolites that includes pyruvate (2-oxopropanoate), 2-oxobutanoate, oxaloacetate (2-oxosuccinate) and 2-oxoglutarate. This diagram illustrates the architecture of chain extension and modification reaction modules for 2-oxocarboxylic acids. The chain extension module RM001 is a tricarboxylic pathway where acetyl-CoA derived carbon is used to extend the chain length by one. The chain modification modules RM002 (including RM032) and RM033, together with a reductive amination step (RC00006 or RC00036), generate basic and branched-chain amino acids, respectively. The modification module RM030 is used in the biosynthesis of glucosinolates, a class of plant secondary metabolites, for conversion to oxime followed by addition of thio-glucose moiety. Furthermore, the chain extension from 2-oxoadipate to 2-oxosuberate is followed by coenzyme B biosynthesis in methonogenic archaea.

## Citrate cycle, first carbon oxidation, oxaloacetate => 2-oxoglutarate (module M00010, complete in this genome)
1) Oxaloacetate + Acetyl-CoA => Citrate. Citrate + CoA <=> Acetyl-CoA + H2O + Oxaloacetate (R00351, EC 2.3.3.1). Catalysed by citrate synthase: cs (139209455).
2) Citrate => Isocitrate. Citrate <=> cis-Aconitate + H2O (R01325, EC 4.2.1.3). Catalysed by aconitate hydratase: 139216520, aco2 (139219784), aco1 (139222843). Then: Isocitrate <=> cis-Aconitate + H2O (R01900, EC 4.2.1.3). Catalysed by aconitate hydratase: 139216520, aco2, aco1. Alternatively: Citrate <=> Isocitrate (R01324, EC 4.2.1.3). Catalysed by aconitate hydratase: 139216520, aco2, aco1.
3) Isocitrate => 2-Oxoglutarate. Isocitrate + NADP+ <=> Oxalosuccinate + NADPH + H+ (R01899, EC 1.1.1.42). Catalysed by isocitrate dehydrogenase: 139199253, idh2 (139201288), idh1 (139208758). Then: Oxalosuccinate <=> 2-Oxoglutarate + CO2 (R00268, EC 1.1.1.42). Catalysed by isocitrate dehydrogenase: 139199253, idh2, idh1. Alternatively: Isocitrate + NADP+ <=> 2-Oxoglutarate + CO2 + NADPH + H+ (R00267, EC 1.1.1.42). Catalysed by isocitrate dehydrogenase: 139199253, idh2, idh1.

## Further reactions
* 3-Methyl-2-oxobutanoic acid <=> L-Valine. L-Valine + 2-Oxoglutarate <=> 3-Methyl-2-oxobutanoic acid + L-Glutamate (R01214, EC 2.6.1.42). Catalysed by branched-chain amino acid aminotransferase: bcat2 (139216274), bcat1 (139222282).
* (S)-3-Methyl-2-oxopentanoic acid <=> L-Isoleucine. L-Isoleucine + 2-Oxoglutarate <=> (S)-3-Methyl-2-oxopentanoic acid + L-Glutamate (R02199, EC 2.6.1.42). Catalysed by branched-chain amino acid aminotransferase: bcat2, bcat1.
* L-Glutamate => N-Acetyl-L-glutamate. Acetyl-CoA + L-Glutamate <=> CoA + N-Acetyl-L-glutamate (R00259, EC 2.3.1.1). Catalysed by N-acetylglutamate synthase: nags (139216843).
* N-Acetylornithine => L-Ornithine. N-Acetylornithine + H2O <=> Acetate + L-Ornithine (R00669, EC 3.5.1.14). Catalysed by aminoacylase: 139212268.
* Links 2-Oxoglutarate + L-Phenylalanine and L-Glutamate + Phenylpyruvate. L-Phenylalanine + 2-Oxoglutarate <=> Phenylpyruvate + L-Glutamate (R00694, EC 2.6.1.1). Catalysed by aspartate aminotransferase, cytoplasmic: 139198893, got1l1 (139204447), got1 (139210657); aspartate aminotransferase, mitochondrial: 139199174.
* Links 2-Oxoglutarate + L-Tyrosine and L-Glutamate + 3-(4-Hydroxyphenyl)pyruvate. L-Tyrosine + 2-Oxoglutarate <=> 3-(4-Hydroxyphenyl)pyruvate + L-Glutamate (R00734, EC 2.6.1.1). Catalysed by aspartate aminotransferase, cytoplasmic: 139198893, got1l1, got1; aspartate aminotransferase, mitochondrial: 139199174.
* 2-Oxoglutarate => Succinyl-CoA. 2-Oxoglutarate + CoA + NAD+ <=> Succinyl-CoA + CO2 + NADH + H+ (R08549, EC 1.2.1.105). Catalysed by 2-oxoglutarate dehydrogenase E1 component: ogdha (139203427), ogdhl (139210484), ogdhb (139218700); dihydrolipoyl dehydrogenase: dldh (139201743); 2-oxoglutarate dehydrogenase E2 component (dihydrolipoamide succinyltransferase): dlst (139212070), 139218207.
* 2-Oxoadipate => Glutaryl-CoA. 2-Oxoadipate + CoA + NAD+ <=> Glutaryl-CoA + CO2 + NADH + H+ (R01933, EC 1.2.1.-). Catalysed by dihydrolipoyl dehydrogenase: dldh; 2-oxoglutarate dehydrogenase E2 component (dihydrolipoamide succinyltransferase): dlst, 139218207; 2-oxoadipate dehydrogenase E1 component: dhtkd1 (139201582).
* 2-Oxoadipate <=> L-2-Aminoadipate. L-2-Aminoadipate + 2-Oxoglutarate <=> 2-Oxoadipate + L-Glutamate (R01939, EC 2.6.1.39). Catalysed by kynurenine/2-aminoadipate aminotransferase: aadat (139222792).
* Pyruvate => Acetyl-CoA. Pyruvate + CoA + NAD+ <=> Acetyl-CoA + CO2 + NADH + H+ (R00209, EC 1.2.1.104). Catalysed by pyruvate dehydrogenase E1 component subunit alpha: pdha1a (139212938), pdha1b (139220864); pyruvate dehydrogenase E1 component subunit beta: pdhb (139217128); dihydrolipoyl dehydrogenase: dldh; pyruvate dehydrogenase E2 component (dihydrolipoyllysine-residue acetyltransferase): dlat (139212847).
* 3-Methyl-2-oxobutanoic acid => 2-Methylpropanoyl-CoA. 3-Methyl-2-oxobutanoic acid + CoA + NAD+ <=> 2-Methylpropanoyl-CoA + CO2 + NADH + H+ (R01210, EC 1.2.1.25). Catalysed by 2-oxoisovalerate dehydrogenase E1 component subunit alpha: bckdha (139200568); 2-oxoisovalerate dehydrogenase E1 component subunit beta: bckdhb (139205125); dihydrolipoyl dehydrogenase: dldh; 2-oxoisovalerate dehydrogenase E2 component (dihydrolipoyl transacylase): dbt (139203157).
* 2-Oxobutanoate <=> (S)-2-Aminobutanoate. (S)-2-Aminobutanoate + 2-Oxoglutarate <=> 2-Oxobutanoate + L-Glutamate (R10991, EC 2.6.1.42). Catalysed by branched-chain amino acid aminotransferase: bcat2, bcat1.
* (S)-3-Methyl-2-oxopentanoic acid => (S)-2-Methylbutanoyl-CoA. (S)-3-Methyl-2-oxopentanoic acid + CoA + NAD+ <=> (S)-2-Methylbutanoyl-CoA + CO2 + NADH + H+ (R03171, EC 1.2.1.25). Catalysed by 2-oxoisovalerate dehydrogenase E1 component subunit alpha: bckdha; 2-oxoisovalerate dehydrogenase E1 component subunit beta: bckdhb; dihydrolipoyl dehydrogenase: dldh; 2-oxoisovalerate dehydrogenase E2 component (dihydrolipoyl transacylase): dbt.
* Oxaloacetate <=> L-Aspartate. L-Aspartate + 2-Oxoglutarate <=> Oxaloacetate + L-Glutamate (R00355, EC 2.6.1.1). Catalysed by aspartate aminotransferase, cytoplasmic: 139198893, got1l1, got1; aspartate aminotransferase, mitochondrial: 139199174.
* 4-Methyl-2-oxopentanoate <=> L-Leucine. L-Leucine + 2-Oxoglutarate <=> 4-Methyl-2-oxopentanoate + L-Glutamate (R01090, EC 2.6.1.42). Catalysed by branched-chain amino acid aminotransferase: bcat2, bcat1.
* 4-Methyl-2-oxopentanoate => 3-Methylbutanoyl-CoA. 4-Methyl-2-oxopentanoate + CoA + NAD+ <=> 3-Methylbutanoyl-CoA + CO2 + NADH + H+ (R01651, EC 1.2.1.25). Catalysed by 2-oxoisovalerate dehydrogenase E1 component subunit alpha: bckdha; 2-oxoisovalerate dehydrogenase E1 component subunit beta: bckdhb; dihydrolipoyl dehydrogenase: dldh; 2-oxoisovalerate dehydrogenase E2 component (dihydrolipoyl transacylase): dbt.
* L-Alanine <=> Pyruvate. L-Alanine + Glyoxylate <=> Pyruvate + Glycine (R00369, EC 2.6.1.44). Catalysed by alanine-glyoxylate transaminase / serine-glyoxylate transaminase / serine-pyruvate transaminase: agxta (139202449), agxtb (139214424).
* Links 2-Oxo-5-methylthiopentanoic acid and Homomethionine. 2-Oxo-5-methylthiopentanoic acid + L-Amino acid <=> Homomethionine + 2-Oxo acid (R08622, EC 2.6.1.-). Catalysed by branched-chain amino acid aminotransferase: bcat2, bcat1.
* Links 2-Oxo-6-methylthiohexanoic acid and Dihomomethionine. 2-Oxo-6-methylthiohexanoic acid + L-Amino acid <=> Dihomomethionine + 2-Oxo acid (R08626, EC 2.6.1.-). Catalysed by branched-chain amino acid aminotransferase: bcat2, bcat1.

## Modules complete in this genome
* Lysine degradation, lysine => saccharopine => acetoacetyl-CoA (M00032)
* Citrate cycle, first carbon oxidation, oxaloacetate => 2-oxoglutarate (M00010)
* Citrate cycle, second carbon oxidation, 2-oxoglutarate => oxaloacetate (M00011)
* Pyruvate oxidation, pyruvate => acetyl-CoA (M00307)
